Butanoate metabolism - Neisseria meningitidis 8013 (serogroup C)
KEGG pathway nmt00650
Organism: Neisseria meningitidis 8013 (serogroup C) (Prokaryotes > Bacteria > Betaproteobacteria > Neisseria)
Derived from the reference map by orthology, which does not show that the pathway is active here.
Class: Metabolism > Carbohydrate metabolism

[Reactions]
Succinate semialdehyde => Succinate. Succinate semialdehyde + NAD+ + H2O <=> Succinate + NADH + H+ (R00713, EC 1.2.1.16, 1.2.1.24). Catalysed by succinate-semialdehyde dehydrogenase / glutarate-semialdehyde dehydrogenase: gabD (NMV_0900); succinate-semialdehyde dehydrogenase: NMV_1045.
Succinate semialdehyde => Succinate. Succinate semialdehyde + NADP+ + H2O <=> Succinate + NADPH + H+ (R00714, EC 1.2.1.16, 1.2.1.79). Catalysed by succinate-semialdehyde dehydrogenase / glutarate-semialdehyde dehydrogenase: gabD; succinate-semialdehyde dehydrogenase: NMV_1045.
Succinate <=> Fumarate. Quinone + Succinate <=> Hydroquinone + Fumarate (R02164, EC 1.3.5.1). Catalysed by succinate dehydrogenase flavoprotein subunit: sdhA (NMV_1444); succinate dehydrogenase iron-sulfur subunit: sdhB (NMV_1443); succinate dehydrogenase cytochrome b subunit: sdhC (NMV_1446); succinate dehydrogenase membrane anchor subunit: sdhD (NMV_1445).
Pyruvate => (S)-2-Acetolactate. (S)-2-Acetolactate + CO2 <=> 2 Pyruvate (R00226, EC 2.2.1.6). Catalysed by acetolactate synthase I/II/III large subunit: ilvI (NMV_0823); acetolactate synthase I/III small subunit: ilvH (NMV_0824).
(R)-Acetoin <=> (R,R)-Butane-2,3-diol. (R,R)-Butane-2,3-diol + NAD+ <=> (R)-Acetoin + NADH + H+ (R02946, EC 1.1.1.4). Catalysed by (R,R)-butanediol dehydrogenase / meso-butanediol dehydrogenase / diacetyl reductase: NMV_1808.
Diacetyl => (R)-Acetoin. (R)-Acetoin + NAD+ <=> Diacetyl + NADH + H+ (R02855, EC 1.1.1.303). Catalysed by (R,R)-butanediol dehydrogenase / meso-butanediol dehydrogenase / diacetyl reductase: NMV_1808.
meso-2,3-Butanediol <=> (S)-Acetoin. meso-2,3-Butanediol + NAD+ <=> (S)-Acetoin + NADH + H+ (R10504, EC 1.1.1.-). Catalysed by (R,R)-butanediol dehydrogenase / meso-butanediol dehydrogenase / diacetyl reductase: NMV_1808.
